One subsystem of Path2Models BMID000000142666, a genome-scale metabolic model of Helicobacter pylori HUP-B14: 9 reactions and 12 genes.
The model assigns no subsystems; reactions are grouped by the KEGG pathway of their KEGG reaction, so a group may be only a fragment of its pathway. Arrows are two-way because the pipeline did not curate directions.

reaction | equation | compartment | EC | gene rule | PMID
succinyl-CoA:acetoacetate CoA-transferase | acetoacetate + succinyl-CoA(5-) <-> acetoacetyl-CoA(4-) + succinate(2-) | intracellular | 2.8.3.5 | HPB14_03230 or HPB14_03235 | -
Acetyl-CoA:acetyl-CoA C-acetyltransferase | CoA + acetoacetyl-CoA(4-) <-> 2 acetyl-CoA(4-) | intracellular | 2.3.1.16, 2.3.1.9 | HPB14_03240 | -
L-Isoleucine:oxygen oxidoreductase (deaminating) | H2O + L-isoleucine zwitterion + dioxygen <-> NH4(+) + hydrogen peroxide + (S)-3-methyl-2-oxovalerate | intracellular | 1.4.3.2 | HPB14_07050 | -
L-Isoleucine:2-oxoglutarate aminotransferase | 2-oxoglutarate + L-isoleucine zwitterion <-> (S)-3-methyl-2-oxovalerate + L-glutamate | intracellular | 2.6.1.42, 2.6.1.67 | HPB14_07050 | -
L-Valine:2-oxoglutarate aminotransferase | 3-methyl-2-oxobutanoate + L-glutamate <-> L-valine zwitterion + 2-oxoglutarate | intracellular | 2.6.1.42, 2.6.1.6 | HPB14_07050 | -
L-Leucine:2-oxoglutarate aminotransferase | 4-methyl-2-oxopentanoate + L-glutamate <-> L-leucine zwitterion + 2-oxoglutarate | intracellular | 2.6.1.42, 2.6.1.6, 2.6.1.67 | HPB14_07050 | -
L-leucine:NAD+ oxidoreductase (deaminating) | H(+) + NADH(2-) + NH4(+) + 4-methyl-2-oxopentanoate <-> L-leucine zwitterion + H2O + NAD(+) | intracellular | 1.4.1.9 | HPB14_07050 | -
L-Valine:NAD+ oxidoreductase(deaminating) | H(+) + NADH(2-) + NH4(+) + 3-methyl-2-oxobutanoate <-> L-valine zwitterion + H2O + NAD(+) | intracellular | 1.4.1.23, 1.4.1.9 | HPB14_07050 | -
enzyme N6-(dihydrolipoyl)lysine:NAD+ oxidoreductase | H(+) + NADH(2-) + Enzyme N6-(lipoyl)lysine <-> dihydrolipoylprotein + NAD(+) | intracellular | 1.8.1.4 | HPB14_03730 or HPB14_03735 or HPB14_03740 or HPB14_03745 or HPB14_05185 or HPB14_05190 or HPB14_05195 or HPB14_05200 | -

Genes: HPB14_03240, HPB14_03230, HPB14_03235, HPB14_07050, HPB14_03730, HPB14_03735, HPB14_03740, HPB14_03745, HPB14_05185, HPB14_05190, HPB14_05195, HPB14_05200

Subsystem: Valine, leucine and isoleucine degradation